Nucleotide metabolism - Bombus huntii (Hunt bumble bee)
KEGG pathway bhun01232
Organism: Bombus huntii (Hunt bumble bee) (Eukaryotes > Animals > Insects > Hymenoptera)
Projected from a reference pathway through KEGG orthologs, so not all of it need apply to this organism.
Class: Pathway map

## Deoxyribonucleotide biosynthesis, ADP/GDP/CDP/UDP => dATP/dGTP/dCTP/dUTP (module M00053, complete in this genome)
1) ADP => dADP. dADP + Thioredoxin disulfide + H2O <=> Thioredoxin + ADP (R02017, EC 1.17.4.1). Catalysed by ribonucleoside-diphosphate reductase subunit M1: RnrL (126875335); ribonucleoside-diphosphate reductase subunit M2: RnrS (126870081).
2) dADP <=> dATP. ATP + dADP <=> ADP + dATP (R01137, EC 2.7.4.6). Catalysed by nucleoside-diphosphate kinase: 126865041, nmdyn-D7 (126866678), awd (126870051).
3) New starting compound: GDP => dGDP. dGDP + Thioredoxin disulfide + H2O <=> GDP + Thioredoxin (R02019, EC 1.17.4.1). Catalysed by ribonucleoside-diphosphate reductase subunit M1: RnrL; ribonucleoside-diphosphate reductase subunit M2: RnrS.
4) dGDP <=> dGTP. ATP + dGDP <=> ADP + dGTP (R01857, EC 2.7.4.6). Catalysed by nucleoside-diphosphate kinase: 126865041, nmdyn-D7, awd.
5) New starting compound: CDP => dCDP. dCDP + Thioredoxin disulfide + H2O <=> Thioredoxin + CDP (R02024, EC 1.17.4.1). Catalysed by ribonucleoside-diphosphate reductase subunit M1: RnrL; ribonucleoside-diphosphate reductase subunit M2: RnrS.
6) dCDP <=> dCTP. ATP + dCDP <=> ADP + dCTP (R02326, EC 2.7.4.6). Catalysed by nucleoside-diphosphate kinase: 126865041, nmdyn-D7, awd.
7) New starting compound: UDP <=> dUDP. dUDP + Thioredoxin disulfide + H2O <=> Thioredoxin + UDP (R02018, EC 1.17.4.1). Catalysed by ribonucleoside-diphosphate reductase subunit M1: RnrL; ribonucleoside-diphosphate reductase subunit M2: RnrS.
8) dUDP <=> dUTP. ATP + dUDP <=> ADP + dUTP (R02331, EC 2.7.4.6). Catalysed by nucleoside-diphosphate kinase: 126865041, nmdyn-D7, awd.

## Adenine ribonucleotide degradation, AMP => Urate (module M00958, complete in this genome)
1) AMP => IMP. AMP + H2O <=> IMP + Ammonia (R00181, EC 3.5.4.6). Catalysed by AMP deaminase: AMPdeam (126875258).
2) IMP => Inosine. IMP + H2O <=> Inosine + Orthophosphate (R01126, EC 3.1.3.5). Catalysed by 5'-nucleotidase: Nt5b (126870360); 5'-nucleotidase: 126872975.
3) From the substrate of step 1: AMP => Adenosine. AMP + H2O <=> Adenosine + Orthophosphate (R00183, EC 3.1.3.5). Catalysed by 5'-nucleotidase: Nt5b; 5'-nucleotidase: 126872975.
4) Adenosine => Inosine. Adenosine + H2O <=> Inosine + Ammonia (R01560, EC 3.5.4.4). Catalysed by adenosine deaminase CECR1: 126872363.
5) Inosine <=> Hypoxanthine. Inosine + Orthophosphate <=> Hypoxanthine + alpha-D-Ribose 1-phosphate (R01863, EC 2.4.2.1). Catalysed by purine-nucleoside phosphorylase: 126867061.
6) Hypoxanthine => Xanthine. Hypoxanthine + NAD+ + H2O <=> Xanthine + NADH + H+ (R01768, EC 1.17.1.4). Catalysed by xanthine dehydrogenase/oxidase: ry (126865650), 126874765. Alternatively: Hypoxanthine + Oxygen + H2O <=> Xanthine + Hydrogen peroxide (R01769, EC 1.17.3.2). Catalysed by xanthine dehydrogenase/oxidase: ry, 126874765.
7) Xanthine => Urate. Xanthine + NAD+ + H2O <=> Urate + NADH + H+ (R02103, EC 1.17.1.4). Catalysed by xanthine dehydrogenase/oxidase: ry, 126874765. Alternatively: Xanthine + H2O + Oxygen <=> Urate + Hydrogen peroxide (R02107, EC 1.17.3.2). Catalysed by xanthine dehydrogenase/oxidase: ry, 126874765.

## Adenine ribonucleotide biosynthesis, IMP => ADP,ATP (module M00049, complete in this genome)
1) IMP => N6-(1,2-Dicarboxyethyl)-AMP. GTP + IMP + L-Aspartate <=> GDP + Orthophosphate + N6-(1,2-Dicarboxyethyl)-AMP (R01135, EC 6.3.4.4). Catalysed by adenylosuccinate synthase: Adss (126872825).
2) N6-(1,2-Dicarboxyethyl)-AMP => AMP. N6-(1,2-Dicarboxyethyl)-AMP <=> Fumarate + AMP (R01083, EC 4.3.2.2). Catalysed by adenylosuccinate lyase: Adsl (126873062).
3) AMP <=> ADP. ATP + AMP <=> 2 ADP (R00127, EC 2.7.4.3). Catalysed by adenylate kinase: 126864508, Ak2 (126866212), Ak1 (126869759), 126877025; adenylate kinase: Ak6 (126869208). Alternatively: Nucleoside triphosphate + AMP <=> NDP + ADP (R00333, EC 2.7.4.10). Catalysed by nucleoside-triphosphate--adenylate kinase: Ak3 (126863951).
4) ADP <=> ATP. ATP + NDP <=> ADP + Nucleoside triphosphate (R00331, EC 2.7.4.6). Catalysed by nucleoside-diphosphate kinase: 126865041, nmdyn-D7, awd.

## Guanine ribonucleotide biosynthesis, IMP => GDP,GTP (module M00050, complete in this genome)
1) IMP => Xanthosine 5'-phosphate. IMP + NAD+ + H2O <=> Xanthosine 5'-phosphate + NADH + H+ (R01130, EC 1.1.1.205). Catalysed by IMP dehydrogenase: 126869592, ras (126871725).
2) Xanthosine 5'-phosphate => GMP. ATP + Xanthosine 5'-phosphate + Ammonia <=> AMP + Diphosphate + GMP (R01230, EC 6.3.5.2). Catalysed by GMP synthase (glutamine-hydrolysing): bur (126872577). Alternatively: ATP + Xanthosine 5'-phosphate + L-Glutamine + H2O <=> AMP + Diphosphate + GMP + L-Glutamate (R01231, EC 6.3.5.2). Catalysed by GMP synthase (glutamine-hydrolysing): bur.
3) GMP <=> GDP. ATP + GMP <=> ADP + GDP (R00332, EC 2.7.4.8). Catalysed by guanylate kinase: 126871760.
4) GDP <=> GTP. ATP + GDP <=> ADP + GTP (R00330, EC 2.7.4.6). Catalysed by nucleoside-diphosphate kinase: 126865041, nmdyn-D7, awd.

## Pyrimidine ribonucleotide biosynthesis, UMP => UDP/UTP,CDP/CTP (module M00052, complete in this genome)
1) UMP <=> UDP. ATP + UMP <=> ADP + UDP (R00158, EC 2.7.4.14). Catalysed by UMP-CMP kinase: Dak1 (126874059).
2) UDP <=> UTP. ATP + UDP <=> ADP + UTP (R00156, EC 2.7.4.6). Catalysed by nucleoside-diphosphate kinase: 126865041, nmdyn-D7, awd.
3) UTP => CTP. ATP + UTP + Ammonia <=> ADP + Orthophosphate + CTP (R00571, EC 6.3.4.2). Catalysed by CTP synthase: Ctps (126873674). Alternatively: ATP + UTP + L-Glutamine + H2O <=> ADP + Orthophosphate + CTP + L-Glutamate (R00573, EC 6.3.4.2). Catalysed by CTP synthase: Ctps.
4) CTP <=> CDP. ATP + CDP <=> ADP + CTP (R00570, EC 2.7.4.6). Catalysed by nucleoside-diphosphate kinase: 126865041, nmdyn-D7, awd.

## Guanine ribonucleotide degradation, GMP => Urate (module M00959, complete in this genome)
1) GMP => Guanosine. GMP + H2O <=> Guanosine + Orthophosphate (R01227, EC 3.1.3.5). Catalysed by 5'-nucleotidase: Nt5b; 5'-nucleotidase: 126872975.
2) Guanosine <=> Guanine. Guanosine + Orthophosphate <=> Guanine + alpha-D-Ribose 1-phosphate (R02147, EC 2.4.2.1). Catalysed by purine-nucleoside phosphorylase: 126867061.
3) Guanine => Xanthine. Guanine + H2O <=> Xanthine + Ammonia (R01676, EC 3.5.4.3). Catalysed by guanine deaminase: DhpD (126868968).
4) Xanthine => Urate. Reaction R02103 (ry, 126874765), as in step 7 of module M00958. Alternatively: Reaction R02107 (ry, 126874765), as in step 7 of module M00958.

## Pyrimidine deoxyribonucleotide biosynthesis, UDP => dTTP (module M00938, partly present)
1) UDP <=> dUDP. Reaction R02018 (RnrL, RnrS), as in step 7 of module M00053.
2) dUDP <=> dUTP. Reaction R02331 (126865041, nmdyn-D7, awd), as in step 8 of module M00053.
3) dUTP => dUMP. Reaction R02100. No gene is listed for this step.
4) dUMP => dTMP. dUMP + 5,10-Methylenetetrahydrofolate <=> Dihydrofolate + dTMP (R02101, EC 2.1.1.45). Catalysed by thymidylate synthase: Ts (126874794).
5) dTMP => dTDP. ATP + dTMP <=> ADP + dTDP (R02094, EC 2.7.4.9). Catalysed by dTMP kinase: 126865180.
6) dTDP <=> dTTP. ATP + dTDP <=> ADP + dTTP (R02093, EC 2.7.4.6). Catalysed by nucleoside-diphosphate kinase: 126865041, nmdyn-D7, awd.

## Further reactions
* Adenine <=> AMP. AMP + Diphosphate <=> Adenine + 5-Phospho-alpha-D-ribose 1-diphosphate (R00190, EC 2.4.2.7). Catalysed by adenine phosphoribosyltransferase: Aprt (126873034).
* GDP => GMP. GDP + H2O <=> GMP + Orthophosphate (R00328, EC 3.6.1.6). Catalysed by ectonucleoside triphosphate diphosphohydrolase 5/6: NTPase (126874245); soluble calcium-activated nucleotidase 1: 126864035.
* GMP => IMP. IMP + Ammonia + NADP+ <=> GMP + NADPH + H+ (R01134, EC 1.7.1.7). Catalysed by GMP reductase: 126877627.
* Deoxyguanosine => dGMP. ATP + Deoxyguanosine <=> ADP + dGMP (R01967, EC 2.7.1.145). Catalysed by deoxynucleoside kinase: dnk (126871547).
* dGMP => Deoxyguanosine. dGMP + H2O <=> Deoxyguanosine + Orthophosphate (R01968, EC 3.1.3.5, 3.1.3.89). Catalysed by 5'-nucleotidase: Nt5b; 5'-deoxynucleotidase: 126865444; 5'-nucleotidase: 126872975.
* Deoxyguanosine <=> Guanine. Deoxyguanosine + Orthophosphate <=> Guanine + 2-Deoxy-D-ribose 1-phosphate (R01969, EC 2.4.2.1). Catalysed by purine-nucleoside phosphorylase: 126867061.
* dGMP <=> dGDP. ATP + dGMP <=> ADP + dGDP (R02090, EC 2.7.4.8). Catalysed by guanylate kinase: 126871760.
* UMP => Uridine. UMP + H2O <=> Uridine + Orthophosphate (R00963, EC 3.1.3.5). Catalysed by 5'-nucleotidase: Nt5b; 5'-nucleotidase: 126872975.
* Uridine => UMP. ATP + Uridine <=> ADP + UMP (R00964, EC 2.7.1.48). Catalysed by uridine kinase: Uck (126865283), l(2)k01209 (126866264).
* Uridine => UMP. GTP + Uridine <=> GDP + UMP (R00968, EC 2.7.1.48). Catalysed by uridine kinase: Uck, l(2)k01209.
* Uridine <=> Uracil. Uridine + Orthophosphate <=> Uracil + alpha-D-Ribose 1-phosphate (R01876, EC 2.4.2.3). Catalysed by uridine phosphorylase: 126866592.
* CMP => Cytidine. CMP + H2O <=> Cytidine + Orthophosphate (R00511, EC 3.1.3.5, 3.1.3.91). Catalysed by 5'-nucleotidase: Nt5b; 5'-nucleotidase: 126872975; 7-methylguanosine nucleotidase: cN-IIIB (126871874).
* Cytidine => CMP. ATP + Cytidine <=> ADP + CMP (R00513, EC 2.7.1.48). Catalysed by uridine kinase: Uck, l(2)k01209.
* CMP <=> CDP. ATP + CMP <=> ADP + CDP (R00512, EC 2.7.4.14). Catalysed by UMP-CMP kinase: Dak1.
* Cytidine => CMP. GTP + Cytidine <=> GDP + CMP (R00517, EC 2.7.1.48). Catalysed by uridine kinase: Uck, l(2)k01209.
* Cytidine => Uridine. Cytidine + H2O <=> Uridine + Ammonia (R01878, EC 3.5.4.5). Catalysed by cytidine deaminase: 126863672.
* dCMP => dUMP. dCMP + H2O <=> dUMP + Ammonia (R01663, EC 3.5.4.12). Catalysed by dCMP deaminase: 126877158.
* dUMP => dUDP. ATP + dUMP <=> ADP + dUDP (R02098, EC 2.7.4.9). Catalysed by dTMP kinase: 126865180.
* dUMP => Deoxyuridine. dUMP + H2O <=> Deoxyuridine + Orthophosphate (R02102, EC 3.1.3.5, 3.1.3.89). Catalysed by 5'-nucleotidase: Nt5b; 5'-deoxynucleotidase: 126865444; 5'-nucleotidase: 126872975.
* Deoxyuridine => dUMP. ATP + Deoxyuridine <=> ADP + dUMP (R02099, EC 2.7.1.145). Catalysed by deoxynucleoside kinase: dnk.
* dCMP => Deoxycytidine. dCMP + H2O <=> Deoxycytidine + Orthophosphate (R01664, EC 3.1.3.5, 3.1.3.89). Catalysed by 5'-nucleotidase: Nt5b; 5'-deoxynucleotidase: 126865444; 5'-nucleotidase: 126872975.
* Deoxycytidine => dCMP. ATP + Deoxycytidine <=> ADP + dCMP (R01666, EC 2.7.1.145). Catalysed by deoxynucleoside kinase: dnk.
* dCMP <=> dCDP. ATP + dCMP <=> ADP + dCDP (R01665, EC 2.7.4.14). Catalysed by UMP-CMP kinase: Dak1.
* Deoxycytidine => Deoxyuridine. Deoxycytidine + H2O <=> Deoxyuridine + Ammonia (R02485, EC 3.5.4.5). Catalysed by cytidine deaminase: 126863672.
* dTMP => Thymidine. dTMP + H2O <=> Thymidine + Orthophosphate (R01569, EC 3.1.3.5, 3.1.3.89). Catalysed by 5'-nucleotidase: Nt5b; 5'-deoxynucleotidase: 126865444; 5'-nucleotidase: 126872975.
* Thymidine => dTMP. ATP + Thymidine <=> ADP + dTMP (R01567, EC 2.7.1.145). Catalysed by deoxynucleoside kinase: dnk.
* Adenosine <=> AMP. ATP + Adenosine <=> ADP + AMP (R00185, EC 2.7.1.20). Catalysed by adenosine kinase: Adk2 (126873208), 126878185.
* Adenosine <=> Adenine. Adenosine + Orthophosphate <=> Adenine + alpha-D-Ribose 1-phosphate (R01561, EC 2.4.2.1). Catalysed by purine-nucleoside phosphorylase: 126867061.
* Xanthosine 5'-phosphate => Xanthosine. Xanthosine 5'-phosphate + H2O <=> Xanthosine + Orthophosphate (R02719, EC 3.1.3.5). Catalysed by 5'-nucleotidase: Nt5b; 5'-nucleotidase: 126872975.
* Xanthosine <=> Xanthine. Xanthosine + Orthophosphate <=> Xanthine + alpha-D-Ribose 1-phosphate (R02297, EC 2.4.2.1). Catalysed by purine-nucleoside phosphorylase: 126867061.
* ATP => ADP. ATP + H2O <=> ADP + Orthophosphate (R00086, EC 3.6.1.15). Catalysed by nucleoside-triphosphatase: 126875250.
* XTP => Xanthosine 5'-phosphate. XTP + H2O <=> Xanthosine 5'-phosphate + Diphosphate (R02720, EC 3.6.1.66). Catalysed by XTP/dITP diphosphohydrolase: 126872276.
* dIDP <=> dITP. ATP + dIDP <=> ADP + dITP (R03530, EC 2.7.4.6). Catalysed by nucleoside-diphosphate kinase: 126865041, nmdyn-D7, awd.
* dITP => 2'-Deoxyinosine 5'-phosphate. dITP + H2O <=> 2'-Deoxyinosine 5'-phosphate + Diphosphate (R03531, EC 3.6.1.66). Catalysed by XTP/dITP diphosphohydrolase: 126872276.
* 2'-Deoxyinosine 5'-phosphate => Deoxyinosine. 2'-Deoxyinosine 5'-phosphate + H2O <=> Deoxyinosine + Orthophosphate (R12958, EC 3.1.3.5, 3.1.3.89). Catalysed by 5'-nucleotidase: Nt5b; 5'-deoxynucleotidase: 126865444; 5'-nucleotidase: 126872975.
* Deoxyinosine <=> Hypoxanthine. Deoxyinosine + Orthophosphate <=> Hypoxanthine + 2-Deoxy-D-ribose 1-phosphate (R02748, EC 2.4.2.1). Catalysed by purine-nucleoside phosphorylase: 126867061.
* IDP <=> ITP. ATP + IDP <=> ADP + ITP (R00722, EC 2.7.4.6). Catalysed by nucleoside-diphosphate kinase: 126865041, nmdyn-D7, awd.
* IDP => IMP. IDP + H2O <=> IMP + Orthophosphate (R00961, EC 3.6.1.6). Catalysed by ectonucleoside triphosphate diphosphohydrolase 5/6: NTPase; soluble calcium-activated nucleotidase 1: 126864035.
* dAMP <=> dADP. ATP + dAMP <=> ADP + dADP (R01547, EC 2.7.4.3). Catalysed by adenylate kinase: 126864508, Ak2, Ak1, 126877025; adenylate kinase: Ak6.
* dAMP => Deoxyadenosine. dAMP + H2O <=> Deoxyadenosine + Orthophosphate (R02088, EC 3.1.3.5, 3.1.3.89). Catalysed by 5'-nucleotidase: Nt5b; 5'-deoxynucleotidase: 126865444; 5'-nucleotidase: 126872975.
* Deoxyadenosine => dAMP. ATP + Deoxyadenosine <=> ADP + dAMP (R02089, EC 2.7.1.145). Catalysed by deoxynucleoside kinase: dnk.
* Deoxyadenosine => Deoxyinosine. Deoxyadenosine + H2O <=> Deoxyinosine + Ammonia (R02556, EC 3.5.4.4). Catalysed by adenosine deaminase CECR1: 126872363.
* Deoxyadenosine <=> Adenine. Deoxyadenosine + Orthophosphate <=> Adenine + 2-Deoxy-D-ribose 1-phosphate (R02557, EC 2.4.2.1). Catalysed by purine-nucleoside phosphorylase: 126867061.

## Modules complete in this genome
* Adenine ribonucleotide biosynthesis, IMP => ADP,ATP (M00049)
* Guanine ribonucleotide biosynthesis, IMP => GDP,GTP (M00050)
* Pyrimidine ribonucleotide biosynthesis, UMP => UDP/UTP,CDP/CTP (M00052)
* Deoxyribonucleotide biosynthesis, ADP/GDP/CDP/UDP => dATP/dGTP/dCTP/dUTP (M00053)
* Guanine ribonucleotide degradation, GMP => Urate (M00959)
* Adenine ribonucleotide degradation, AMP => Urate (M00958)
